Purine synthesis in Homo sapiens
Subsystem of Context-specific HBEC model from Recon3D via FASTCORE (MSBIDynamics/HMPV-Host-VBOF), a genome-scale metabolic model of Homo sapiens. It holds 11 reactions and 9 genes.

1. Glutamine Phosphoribosyldiphosphate Amidotransferase (GLUPRT), EC 2.4.2.14
   H2O + L-Glutamine + 5-Phospho-Alpha-D-Ribose 1-Diphosphate → L-Glutamate + Diphosphate + 5-Phospho-Beta-D-Ribosylamine  (cytoplasm)
   Genes: PPAT
   Evidence: PMID 8106516, 8380692, 9108165

2. Phosphoribosylglycinamide Synthase (PRAGSr), EC 6.3.4.13
   ATP + Glycine + 5-Phospho-Beta-D-Ribosylamine ⇌ H+ + ADP + Orthophosphate + N1-(5-Phospho-D-Ribosyl)Glycinamide  (cytoplasm)
   Genes: GART or GART

3. Phosphoribosylglycinamide Formyltransferase (GARFT), EC 2.1.2.2
   10-Formyltetrahydrofolate + N1-(5-Phospho-D-Ribosyl)Glycinamide ⇌ H+ + 5,6,7,8-Tetrahydrofolate + N2-Formyl-N1-(5-Phospho-D-Ribosyl)Glycinamide  (cytoplasm)
   Genes: GART or GART
   Evidence: PMID 12450384, 2183217, 9328467, 9473452

4. Phosphoribosylformylglycinamidine Synthase (PRFGS), EC 6.3.5.3
   H2O + ATP + L-Glutamine + N2-Formyl-N1-(5-Phospho-D-Ribosyl)Glycinamide → H+ + ADP + Orthophosphate + L-Glutamate + 2-(Formamido)-N1-(5-Phospho-D-Ribosyl)Acetamidine  (cytoplasm)
   Genes: PFAS

5. 2- (Formamido)-N1- (5-Phosphoribosyl)Acetamidine Cyclo-Ligase (ADP-Forming) (r0666), EC 6.3.3.1
   ATP + 2-(Formamido)-N1-(5-Phospho-D-Ribosyl)Acetamidine ⇌ 2 H+ + ADP + Orthophosphate + 5-Amino-1-(5-Phospho-D-Ribosyl)Imidazole  (cytoplasm)
   Genes: GART
   Evidence: PMID 4084560

6. Phosphoribosylaminoimidazole Carboxylase (AIRCr), EC 4.1.1.21
   CO2 + 5-Amino-1-(5-Phospho-D-Ribosyl)Imidazole ⇌ H+ + 5-Amino-1-(5-Phospho-D-Ribosyl)Imidazole-4-Carboxylate  (cytoplasm)
   Genes: PAICS

7. Phosphoribosylaminoimidazolesuccinocarboxamide Synthase (PRASCS), EC 1.3.99.3
   ATP + L-Aspartate + 5-Amino-1-(5-Phospho-D-Ribosyl)Imidazole-4-Carboxylate ⇌ H+ + ADP + Orthophosphate + (S)-2-[5-Amino-1-(5-Phospho-D-Ribosyl)Imidazole-4-Carboxamido]Succinate  (cytoplasm)
   Genes: PAICS

8. Adenylosuccinate Lyase (ADSL2), EC 4.3.2.2
   (S)-2-[5-Amino-1-(5-Phospho-D-Ribosyl)Imidazole-4-Carboxamido]Succinate → Fumarate + 5-Amino-1-(5-Phospho-D-Ribosyl)Imidazole-4-Carboxamide  (cytoplasm)
   Genes: ADSL or ADSL
   Evidence: PMID 1302001, 2004782

9. Phosphoribosylaminoimidazolecarboxamide Formyltransferase (AICART), EC 2.1.2.3
   10-Formyltetrahydrofolate + 5-Amino-1-(5-Phospho-D-Ribosyl)Imidazole-4-Carboxamide ⇌ 5,6,7,8-Tetrahydrofolate + 5-Formamido-1-(5-Phospho-D-Ribosyl)Imidazole-4-Carboxamide  (cytoplasm)
   Genes: ATIC
   Evidence: PMID 11948179, 14966129, 9378707

10. IMP Cyclohydrolase (IMPC), EC 3.5.4.10
   H2O + Inosine-5'-Monophosphate ⇌ 5-Formamido-1-(5-Phospho-D-Ribosyl)Imidazole-4-Carboxamide  (cytoplasm)
   Genes: ATIC
   Evidence: PMID 11948179, 14966129, 9378707

11. Uridine Kinase (HMR_5301), EC 2.7.1.48
   GTP + Uridine → H+ + GDP + Uridine-5'-Monophosphate  (cytoplasm)
   Genes: UCK1 or UCK2 or UCKL1